A KEGG organism pathway
Organism: Nicrophorus vespilloides (burying beetle) (Eukaryotes > Animals > Insects > Coleoptera) (part 2 of 9)
Projected from a reference pathway through KEGG orthologs, so not all of it need apply to this organism.

[Reaction sequence 6]
Step 3: 6-Phospho-D-gluconate <=> D-Ribulose 5-phosphate. 6-Phospho-D-gluconate + NADP+ <=> D-Ribulose 5-phosphate + CO2 + NADPH + H+ (R01528, EC 1.1.1.44). Catalysed by 6-phosphogluconate dehydrogenase: 108562864. Alternatively: 6-Phospho-D-gluconate + NAD+ <=> D-Ribulose 5-phosphate + CO2 + NADH + H+ (R10221, EC 1.1.1.343). Catalysed by 6-phosphogluconate dehydrogenase: 108562864.
Step 4: D-Ribulose 5-phosphate <=> D-Xylulose 5-phosphate (R01529, EC 5.1.3.1). Catalysed by ribulose-phosphate 3-epimerase: Rpe (108562179).
Step 5: From the product of step 3: D-Ribulose 5-phosphate <=> D-Ribose 5-phosphate. D-Ribose 5-phosphate <=> D-Ribulose 5-phosphate (R01056, EC 5.3.1.6). Catalysed by ribose 5-phosphate isomerase A: 108564124.
Step 6: D-Ribose 5-phosphate + D-Xylulose 5-phosphate <=> Sedoheptulose 7-phosphate + D-Glyceraldehyde 3-phosphate. Sedoheptulose 7-phosphate + D-Glyceraldehyde 3-phosphate <=> D-Ribose 5-phosphate + D-Xylulose 5-phosphate (R01641, EC 2.2.1.1). Catalysed by transketolase: 108566694.
Step 7: Sedoheptulose 7-phosphate + D-Glyceraldehyde 3-phosphate <=> D-Erythrose 4-phosphate + D-Fructose 6-phosphate (R08575, EC 2.2.1.2). Catalysed by transaldolase: 108559888.
Step 8: D-Erythrose 4-phosphate + D-Xylulose 5-phosphate <=> D-Fructose 6-phosphate + D-Glyceraldehyde 3-phosphate. D-Fructose 6-phosphate + D-Glyceraldehyde 3-phosphate <=> D-Erythrose 4-phosphate + D-Xylulose 5-phosphate (R01067, EC 2.2.1.1). Catalysed by transketolase: 108566694.
Step 9: D-Fructose 6-phosphate <=> alpha-D-Glucose 6-phosphate. alpha-D-Glucose 6-phosphate <=> D-Fructose 6-phosphate (R13199, EC 5.3.1.9). Catalysed by glucose-6-phosphate isomerase: 108560524.
Step 10: alpha-D-Glucose 6-phosphate <=> beta-D-Glucose 6-phosphate (R02739, EC 5.1.3.15, 5.3.1.9). Catalysed by glucose-6-phosphate 1-epimerase: 108565313; glucose-6-phosphate isomerase: 108560524.

[Reaction sequence 7 (genes listed for only part of it)]
Step 1: 5-Phospho-alpha-D-ribose 1-diphosphate + L-Glutamine <=> 5-Phosphoribosylamine. 5-Phosphoribosylamine + Diphosphate + L-Glutamate <=> L-Glutamine + 5-Phospho-alpha-D-ribose 1-diphosphate + H2O (R01072, EC 2.4.2.14). Catalysed by amidophosphoribosyltransferase: 108561413, 108569915.
Step 2: 5-Phosphoribosylamine <=> 5'-Phosphoribosylglycinamide. ATP + 5-Phosphoribosylamine + Glycine <=> ADP + Orthophosphate + 5'-Phosphoribosylglycinamide (R04144, EC 6.3.4.13). Catalysed by phosphoribosylamine--glycine ligase / phosphoribosylglycinamide formyltransferase / phosphoribosylformylglycinamidine cyclo-ligase: Gart (108558768).
Step 3: 5'-Phosphoribosylglycinamide <=> 5'-Phosphoribosyl-N-formylglycinamide. 10-Formyltetrahydrofolate + 5'-Phosphoribosylglycinamide <=> Tetrahydrofolate + 5'-Phosphoribosyl-N-formylglycinamide (R04325, EC 2.1.2.2). Catalysed by phosphoribosylamine--glycine ligase / phosphoribosylglycinamide formyltransferase / phosphoribosylformylglycinamidine cyclo-ligase: Gart.
Step 4: 5'-Phosphoribosyl-N-formylglycinamide <=> 2-(Formamido)-N1-(5'-phosphoribosyl)acetamidine. ATP + 5'-Phosphoribosyl-N-formylglycinamide + L-Glutamine + H2O <=> ADP + Orthophosphate + 2-(Formamido)-N1-(5'-phosphoribosyl)acetamidine + L-Glutamate (R04463, EC 6.3.5.3). Catalysed by phosphoribosylformylglycinamidine synthase: 108568060.
Step 5: 2-(Formamido)-N1-(5'-phosphoribosyl)acetamidine <=> Aminoimidazole ribotide. ATP + 2-(Formamido)-N1-(5'-phosphoribosyl)acetamidine <=> ADP + Orthophosphate + Aminoimidazole ribotide (R04208, EC 6.3.3.1). Catalysed by phosphoribosylamine--glycine ligase / phosphoribosylglycinamide formyltransferase / phosphoribosylformylglycinamidine cyclo-ligase: Gart.
Step 6: Aminoimidazole ribotide <=> 5-Carboxyamino-1-(5-phospho-D-ribosyl)imidazole. Reaction R07404. No gene is listed for this step.
Step 7: 5-Carboxyamino-1-(5-phospho-D-ribosyl)imidazole <=> 1-(5-Phospho-D-ribosyl)-5-amino-4-imidazolecarboxylate. Reaction R07405. No gene is listed for this step.
* Alternative to steps 6-7: Aminoimidazole ribotide <=> 1-(5-Phospho-D-ribosyl)-5-amino-4-imidazolecarboxylate. 1-(5-Phospho-D-ribosyl)-5-amino-4-imidazolecarboxylate <=> Aminoimidazole ribotide + CO2 (R04209, EC 4.1.1.21). Catalysed by phosphoribosylaminoimidazole carboxylase / phosphoribosylaminoimidazole-succinocarboxamide synthase: Paics (108561415).
Step 8: 1-(5-Phospho-D-ribosyl)-5-amino-4-imidazolecarboxylate <=> 1-(5'-Phosphoribosyl)-5-amino-4-(N-succinocarboxamide)-imidazole. ATP + 1-(5-Phospho-D-ribosyl)-5-amino-4-imidazolecarboxylate + L-Aspartate <=> ADP + Orthophosphate + 1-(5'-Phosphoribosyl)-5-amino-4-(N-succinocarboxamide)-imidazole (R04591, EC 6.3.2.6). Catalysed by phosphoribosylaminoimidazole carboxylase / phosphoribosylaminoimidazole-succinocarboxamide synthase: Paics.
Step 9: 1-(5'-Phosphoribosyl)-5-amino-4-(N-succinocarboxamide)-imidazole <=> 1-(5'-Phosphoribosyl)-5-amino-4-imidazolecarboxamide. 1-(5'-Phosphoribosyl)-5-amino-4-(N-succinocarboxamide)-imidazole <=> Fumarate + 1-(5'-Phosphoribosyl)-5-amino-4-imidazolecarboxamide (R04559, EC 4.3.2.2). Catalysed by adenylosuccinate lyase: 108556656.
Step 10: 1-(5'-Phosphoribosyl)-5-amino-4-imidazolecarboxamide <=> 1-(5'-Phosphoribosyl)-5-formamido-4-imidazolecarboxamide. 10-Formyltetrahydrofolate + 1-(5'-Phosphoribosyl)-5-amino-4-imidazolecarboxamide <=> Tetrahydrofolate + 1-(5'-Phosphoribosyl)-5-formamido-4-imidazolecarboxamide (R04560, EC 2.1.2.3). Catalysed by phosphoribosylaminoimidazolecarboxamide formyltransferase / IMP cyclohydrolase: 108556515.
Step 11: 1-(5'-Phosphoribosyl)-5-formamido-4-imidazolecarboxamide <=> IMP. IMP + H2O <=> 1-(5'-Phosphoribosyl)-5-formamido-4-imidazolecarboxamide (R01127, EC 3.5.4.10). Catalysed by phosphoribosylaminoimidazolecarboxamide formyltransferase / IMP cyclohydrolase: 108556515.

[Reaction sequence 8]
Step 1: L-Lysine <=> N6-(L-1,3-Dicarboxypropyl)-L-lysine. N6-(L-1,3-Dicarboxypropyl)-L-lysine + NADP+ + H2O <=> L-Lysine + 2-Oxoglutarate + NADPH + H+ (R00716, EC 1.5.1.8). Catalysed by alpha-aminoadipic semialdehyde synthase: 108562347, 108569430.
Step 2: N6-(L-1,3-Dicarboxypropyl)-L-lysine <=> L-2-Aminoadipate 6-semialdehyde. N6-(L-1,3-Dicarboxypropyl)-L-lysine + NAD+ + H2O <=> L-Glutamate + L-2-Aminoadipate 6-semialdehyde + NADH + H+ (R02313, EC 1.5.1.9). Catalysed by alpha-aminoadipic semialdehyde synthase: 108562347, 108569430.
Step 3: L-2-Aminoadipate 6-semialdehyde <=> L-2-Aminoadipate. L-2-Aminoadipate 6-semialdehyde + NAD+ + H2O <=> L-2-Aminoadipate + NADH + H+ (R03102, EC 1.2.1.31). Catalysed by aldehyde dehydrogenase family 7 member A1: Aldh7A1 (108564650). Alternatively: L-2-Aminoadipate 6-semialdehyde + NADP+ + H2O <=> L-2-Aminoadipate + NADPH + H+ (R03103, EC 1.2.1.31). Catalysed by aldehyde dehydrogenase family 7 member A1: Aldh7A1.
Step 4: L-2-Aminoadipate <=> 2-Oxoadipate. L-2-Aminoadipate + 2-Oxoglutarate <=> 2-Oxoadipate + L-Glutamate (R01939, EC 2.6.1.39). Catalysed by kynurenine/2-aminoadipate aminotransferase: 108561682.
Step 5: 2-Oxoadipate + Enzyme N6-(lipoyl)lysine => [Dihydrolipoyllysine-residue succinyltransferase] S-glutaryldihydrolipoyllysine. 2-Oxoadipate + Enzyme N6-(lipoyl)lysine <=> [Dihydrolipoyllysine-residue succinyltransferase] S-glutaryldihydrolipoyllysine + CO2 (R01940, EC 1.2.4.-). Catalysed by 2-oxoadipate dehydrogenase E1 component: 108566386. Alternatively: 2-Oxoadipate + Thiamin diphosphate <=> 4-Carboxy-1-hydroxybutyryl-ThPP + CO2 (R13166, EC 1.2.4.-). Catalysed by 2-oxoadipate dehydrogenase E1 component: 108566386. Then: 4-Carboxy-1-hydroxybutyryl-ThPP + Enzyme N6-(lipoyl)lysine <=> [Dihydrolipoyllysine-residue succinyltransferase] S-glutaryldihydrolipoyllysine + Thiamin diphosphate (R13167, EC 1.2.4.-). Catalysed by 2-oxoadipate dehydrogenase E1 component: 108566386.
Step 6: [Dihydrolipoyllysine-residue succinyltransferase] S-glutaryldihydrolipoyllysine => Glutaryl-CoA. Glutaryl-CoA + Enzyme N6-(dihydrolipoyl)lysine <=> CoA + [Dihydrolipoyllysine-residue succinyltransferase] S-glutaryldihydrolipoyllysine (R02571, EC 2.3.1.61). Catalysed by 2-oxoglutarate dehydrogenase E2 component (dihydrolipoamide succinyltransferase): 108563032.
* Alternative to steps 5-6: 2-Oxoadipate <=> Glutaryl-CoA. 2-Oxoadipate + CoA + NAD+ <=> Glutaryl-CoA + CO2 + NADH + H+ (R01933, EC 1.2.1.-). Catalysed by dihydrolipoyl dehydrogenase: 108561058; 2-oxoglutarate dehydrogenase E2 component (dihydrolipoamide succinyltransferase): 108563032; 2-oxoadipate dehydrogenase E1 component: 108566386.
Step 7: New starting compound: Enzyme N6-(dihydrolipoyl)lysine <=> Enzyme N6-(lipoyl)lysine. Reaction R07618 (108561058), as in step 6 of reaction sequence 5.
Step 8: From the product of step 6: Glutaryl-CoA <=> Crotonoyl-CoA. Glutaryl-CoA + Electron-transferring flavoprotein <=> Crotonoyl-CoA + Reduced electron-transferring flavoprotein + CO2 (R02488, EC 1.3.8.6). Catalysed by glutaryl-CoA dehydrogenase: 108559954.
Step 9: Crotonoyl-CoA <=> (S)-3-Hydroxybutanoyl-CoA. Reaction R03026 (Echs1, Mtpalpha), as in step 26 of reaction sequence 2.
Step 10: (S)-3-Hydroxybutanoyl-CoA <=> Acetoacetyl-CoA. Reaction R01975 (108563366), as in step 27 of reaction sequence 2.

[Reaction sequence 9]
Step 1: alpha-D-Glucose <=> alpha-D-Glucose 6-phosphate. ATP + alpha-D-Glucose <=> ADP + alpha-D-Glucose 6-phosphate (R01786, EC 2.7.1.1). Catalysed by hexokinase: 108565519.
Step 2: alpha-D-Glucose 6-phosphate <=> D-Fructose 6-phosphate. Reaction R13199 (108560524), as in step 9 of reaction sequence 6.
Step 3: D-Fructose 6-phosphate <=> D-Fructose 1,6-bisphosphate. ATP + D-Fructose 6-phosphate <=> ADP + D-Fructose 1,6-bisphosphate (R00756, EC 2.7.1.11). Catalysed by 6-phosphofructokinase 1: 108565734.
Step 4: D-Fructose 1,6-bisphosphate <=> Glycerone phosphate + D-Glyceraldehyde 3-phosphate (R01068, EC 4.1.2.13). Catalysed by fructose-bisphosphate aldolase, class I: 108568540.
Step 5: Glycerone phosphate <=> D-Glyceraldehyde 3-phosphate. D-Glyceraldehyde 3-phosphate <=> Glycerone phosphate (R01015, EC 5.3.1.1). Catalysed by triosephosphate isomerase (TIM): Tpi (108565158).
Step 6: D-Glyceraldehyde 3-phosphate <=> 3-Phospho-D-glyceroyl phosphate. D-Glyceraldehyde 3-phosphate + Orthophosphate + NAD+ <=> 3-Phospho-D-glyceroyl phosphate + NADH + H+ (R01061, EC 1.2.1.12). Catalysed by glyceraldehyde 3-phosphate dehydrogenase (phosphorylating): 108556685, 108564968.
Step 7: 3-Phospho-D-glyceroyl phosphate <=> 3-Phospho-D-glycerate. ATP + 3-Phospho-D-glycerate <=> ADP + 3-Phospho-D-glyceroyl phosphate (R01512, EC 2.7.2.3). Catalysed by phosphoglycerate kinase: 108559231, 108565971.
Step 8: 3-Phospho-D-glycerate <=> 2-Phospho-D-glycerate. 2-Phospho-D-glycerate <=> 3-Phospho-D-glycerate (R01518, EC 5.4.2.11). Catalysed by 2,3-bisphosphoglycerate-dependent phosphoglycerate mutase: 108563121, 108564259.
Step 9: 2-Phospho-D-glycerate <=> Phosphoenolpyruvate. 2-Phospho-D-glycerate <=> Phosphoenolpyruvate + H2O (R00658, EC 4.2.1.11). Catalysed by enolase 1/2/3: Eno (108563925).
Step 10: Phosphoenolpyruvate <=> Pyruvate. ATP + Pyruvate <=> ADP + Phosphoenolpyruvate (R00200, EC 2.7.1.40). Catalysed by pyruvate kinase: 108560350, 108565923.

[Reaction sequence 10]
Step 1: L-Leucine <=> 4-Methyl-2-oxopentanoate. L-Leucine + 2-Oxoglutarate <=> 4-Methyl-2-oxopentanoate + L-Glutamate (R01090, EC 2.6.1.42). Catalysed by branched-chain amino acid aminotransferase: Bcat (108564054).
Step 2: 4-Methyl-2-oxopentanoate + Enzyme N6-(lipoyl)lysine => [Dihydrolipoyllysine-residue (2-methylpropanoyl)transferase] S-(3-methylbutanoyl)dihydrolipoyllysine. 4-Methyl-2-oxopentanoate + Thiamin diphosphate <=> 3-Methyl-1-hydroxybutyl-ThPP + CO2 (R07601, EC 1.2.4.4). Catalysed by 2-oxoisovalerate dehydrogenase E1 component subunit alpha: BckdhA (108563261); 2-oxoisovalerate dehydrogenase E1 component subunit beta: BckdhB (108557424). Then: 3-Methyl-1-hydroxybutyl-ThPP + Enzyme N6-(lipoyl)lysine <=> [Dihydrolipoyllysine-residue (2-methylpropanoyl)transferase] S-(3-methylbutanoyl)dihydrolipoyllysine + Thiamin diphosphate (R07602, EC 1.2.4.4). Catalysed by 2-oxoisovalerate dehydrogenase E1 component subunit alpha: BckdhA; 2-oxoisovalerate dehydrogenase E1 component subunit beta: BckdhB.
Step 3: [Dihydrolipoyllysine-residue (2-methylpropanoyl)transferase] S-(3-methylbutanoyl)dihydrolipoyllysine <=> 3-Methylbutanoyl-CoA + Enzyme N6-(dihydrolipoyl)lysine. 3-Methylbutanoyl-CoA + Enzyme N6-(dihydrolipoyl)lysine <=> CoA + [Dihydrolipoyllysine-residue (2-methylpropanoyl)transferase] S-(3-methylbutanoyl)dihydrolipoyllysine (R04097, EC 2.3.1.168). Catalysed by 2-oxoisovalerate dehydrogenase E2 component (dihydrolipoyl transacylase): Dbct (108562443).
Step 4: Enzyme N6-(dihydrolipoyl)lysine <=> Enzyme N6-(lipoyl)lysine. Reaction R07618 (108561058), as in step 6 of reaction sequence 5.
Step 5: From the product of step 3: 3-Methylbutanoyl-CoA <=> 3-Methylcrotonyl-CoA. 3-Methylbutanoyl-CoA + FAD <=> 3-Methylcrotonyl-CoA + FADH2 (R04095, EC 1.3.8.4, 1.3.8.7). Catalysed by acyl-CoA dehydrogenase: 108561483, Mcad; isovaleryl-CoA dehydrogenase: 108557746.
Step 6: 3-Methylcrotonyl-CoA <=> 3-Methylglutaconyl-CoA. ATP + 3-Methylcrotonyl-CoA + HCO3- <=> ADP + Orthophosphate + 3-Methylglutaconyl-CoA (R04138, EC 6.4.1.4). Catalysed by 3-methylcrotonyl-CoA carboxylase alpha subunit: Mccc1 (108557325); 3-methylcrotonyl-CoA carboxylase beta subunit: Mccc2 (108564016).
Step 7: 3-Methylglutaconyl-CoA <=> (S)-3-Hydroxy-3-methylglutaryl-CoA. (S)-3-Hydroxy-3-methylglutaryl-CoA <=> 3-Methylglutaconyl-CoA + H2O (R02085, EC 4.2.1.18). Catalysed by methylglutaconyl-CoA hydratase: 108569738.
Step 8: (S)-3-Hydroxy-3-methylglutaryl-CoA <=> Acetoacetate. (S)-3-Hydroxy-3-methylglutaryl-CoA <=> Acetyl-CoA + Acetoacetate (R01360, EC 4.1.3.4). Catalysed by hydroxymethylglutaryl-CoA lyase: 108566810.

[Reaction sequence 11]
Step 1: Oxaloacetate <=> Phosphoenolpyruvate. GTP + Oxaloacetate <=> GDP + Phosphoenolpyruvate + CO2 (R00431, EC 4.1.1.32). Catalysed by phosphoenolpyruvate carboxykinase (GTP): 108558967. Alternatively: ITP + Oxaloacetate <=> IDP + Phosphoenolpyruvate + CO2 (R00726, EC 4.1.1.32). Catalysed by phosphoenolpyruvate carboxykinase (GTP): 108558967.
Step 2: Phosphoenolpyruvate <=> 2-Phospho-D-glycerate. Reaction R00658 (Eno), as in step 9 of reaction sequence 9.
Step 3: 2-Phospho-D-glycerate <=> 3-Phospho-D-glycerate. Reaction R01518 (108563121, 108564259), as in step 8 of reaction sequence 9.
Step 4: 3-Phospho-D-glycerate <=> 3-Phospho-D-glyceroyl phosphate. Reaction R01512 (108559231, 108565971), as in step 7 of reaction sequence 9.
Step 5: 3-Phospho-D-glyceroyl phosphate <=> D-Glyceraldehyde 3-phosphate. Reaction R01061 (108556685, 108564968), as in step 6 of reaction sequence 9.
Step 6: D-Glyceraldehyde 3-phosphate <=> Glycerone phosphate. Reaction R01015 (Tpi), as in step 5 of reaction sequence 9.
Step 7: Glycerone phosphate + D-Glyceraldehyde 3-phosphate <=> D-Fructose 1,6-bisphosphate. Reaction R01068 (108568540), as in step 4 of reaction sequence 9.
Step 8: D-Fructose 1,6-bisphosphate <=> D-Fructose 6-phosphate. D-Fructose 1,6-bisphosphate + H2O <=> D-Fructose 6-phosphate + Orthophosphate (R00762, EC 3.1.3.11). Catalysed by fructose-1,6-bisphosphatase I: 108558366.

[Reaction sequence 12]
Step 1: UDP-glucose <=> UDP-glucuronate. UDP-glucose + H2O + 2 NAD+ <=> UDP-glucuronate + 2 NADH + 2 H+ (R00286, EC 1.1.1.22). Catalysed by UDPglucose 6-dehydrogenase: 108562381, 108565034.
Step 2: UDP-glucuronate <=> beta-D-Glucuronoside. UDP-glucuronate + ROH <=> UDP + beta-D-Glucuronoside (R01383, EC 2.4.1.17). Catalysed by glucuronosyltransferase: 108557109, 108561306, 108561307, 108561913, 108561914, 108561920, 108561929, 108561930, 108561931, 108562718, 108564030, 108564047, 108564048, 108564049, 108564050, Ugt37C2 (108566471), 108568321, 108568324, 108569642, 108569644.
Step 3: beta-D-Glucuronoside <=> D-Glucuronate. H2O + beta-D-Glucuronoside <=> D-Glucuronate + Alcohol (R01478, EC 3.2.1.31). Catalysed by beta-glucuronidase: 108560193, 108560195.
Step 4: D-Glucuronate <=> L-Gulonate. L-Gulonate + NADP+ <=> D-Glucuronate + NADPH + H+ (R01481, EC 1.1.1.2). Catalysed by alcohol dehydrogenase (NADP+): 108565711, 108566135, 108567875.
Step 5: L-Gulonate <=> 3-Dehydro-L-gulonate. L-Gulonate + NAD+ <=> 3-Dehydro-L-gulonate + NADH + H+ (R02640, EC 1.1.1.45). Catalysed by L-gulonate 3-dehydrogenase: 108558442.
Step 6: 3-Dehydro-L-gulonate <=> L-Xylulose. 3-Dehydro-L-gulonate <=> L-Xylulose + CO2 (R01905, EC 4.1.1.34). Catalysed by dehydro-L-gulonate decarboxylase: 108559134.
Step 7: L-Xylulose <=> Xylitol. Xylitol + NADP+ <=> L-Xylulose + NADPH + H+ (R01904, EC 1.1.1.10). Catalysed by L-xylulose reductase: 108564289.
Step 8: Xylitol <=> D-Xylulose. Xylitol + NAD+ <=> D-Xylulose + NADH + H+ (R01896, EC 1.1.1.14). Catalysed by L-iditol 2-dehydrogenase: 108559887.
Step 9: D-Xylulose <=> D-Xylulose 5-phosphate. ATP + D-Xylulose <=> ADP + D-Xylulose 5-phosphate (R01639, EC 2.7.1.17). Catalysed by xylulokinase: 108560981.

[Reaction sequence 13]
Step 1: AMP <=> IMP. AMP + H2O <=> IMP + Ammonia (R00181, EC 3.5.4.6). Catalysed by AMP deaminase: 108569514.
Step 2: IMP <=> Inosine. IMP + H2O <=> Inosine + Orthophosphate (R01126, EC 3.1.3.5). Catalysed by 5'-nucleotidase: 108566336, Nt5b (108566972); 5'-nucleotidase: 108558140.
Step 3: From the substrate of step 1: AMP <=> Adenosine. AMP + H2O <=> Adenosine + Orthophosphate (R00183, EC 3.1.3.5). Catalysed by 5'-nucleotidase: 108566336, Nt5b; 5'-nucleotidase: 108558140.
Step 4: Adenosine <=> Inosine. Adenosine + H2O <=> Inosine + Ammonia (R01560, EC 3.5.4.4). Catalysed by adenosine deaminase CECR1: 108568161, 108569736.
Step 5: Inosine <=> Hypoxanthine. Inosine + Orthophosphate <=> Hypoxanthine + alpha-D-Ribose 1-phosphate (R01863, EC 2.4.2.1). Catalysed by purine-nucleoside phosphorylase: 108562351.
Step 6: Hypoxanthine <=> Xanthine. Hypoxanthine + NAD+ + H2O <=> Xanthine + NADH + H+ (R01768, EC 1.17.1.4). Catalysed by xanthine dehydrogenase/oxidase: ry (108556639), 108558270, 108564547. Alternatively: Hypoxanthine + Oxygen + H2O <=> Xanthine + Hydrogen peroxide (R01769, EC 1.17.3.2). Catalysed by xanthine dehydrogenase/oxidase: ry, 108558270, 108564547.
Step 7: Xanthine <=> Urate. Xanthine + NAD+ + H2O <=> Urate + NADH + H+ (R02103, EC 1.17.1.4). Catalysed by xanthine dehydrogenase/oxidase: ry, 108558270, 108564547. Alternatively: Xanthine + H2O + Oxygen <=> Urate + Hydrogen peroxide (R02107, EC 1.17.3.2). Catalysed by xanthine dehydrogenase/oxidase: ry, 108558270, 108564547.

[Reaction sequence 14]
Step 1: ADP <=> dADP. dADP + Thioredoxin disulfide + H2O <=> Thioredoxin + ADP (R02017, EC 1.17.4.1). Catalysed by ribonucleoside-diphosphate reductase subunit M1: 108559931, 108565290; ribonucleoside-diphosphate reductase subunit M2: RnrS (108566059).
Step 2: dADP <=> dATP. ATP + dADP <=> ADP + dATP (R01137, EC 2.7.4.6). Catalysed by nucleoside-diphosphate kinase: nmdyn-D6 (108560968), awd (108562051), 108567067, 108567628.
Step 3: New starting compound: GDP <=> dGDP. dGDP + Thioredoxin disulfide + H2O <=> GDP + Thioredoxin (R02019, EC 1.17.4.1). Catalysed by ribonucleoside-diphosphate reductase subunit M1: 108559931, 108565290; ribonucleoside-diphosphate reductase subunit M2: RnrS.
Step 4: dGDP <=> dGTP. ATP + dGDP <=> ADP + dGTP (R01857, EC 2.7.4.6). Catalysed by nucleoside-diphosphate kinase: nmdyn-D6, awd, 108567067, 108567628.
Step 5: New starting compound: CDP <=> dCDP. dCDP + Thioredoxin disulfide + H2O <=> Thioredoxin + CDP (R02024, EC 1.17.4.1). Catalysed by ribonucleoside-diphosphate reductase subunit M1: 108559931, 108565290; ribonucleoside-diphosphate reductase subunit M2: RnrS.
Step 6: dCDP <=> dCTP. ATP + dCDP <=> ADP + dCTP (R02326, EC 2.7.4.6). Catalysed by nucleoside-diphosphate kinase: nmdyn-D6, awd, 108567067, 108567628.
Step 7: New starting compound: UDP <=> dUDP. dUDP + Thioredoxin disulfide + H2O <=> Thioredoxin + UDP (R02018, EC 1.17.4.1). Catalysed by ribonucleoside-diphosphate reductase subunit M1: 108559931, 108565290; ribonucleoside-diphosphate reductase subunit M2: RnrS.
Step 8: dUDP <=> dUTP. ATP + dUDP <=> ADP + dUTP (R02331, EC 2.7.4.6). Catalysed by nucleoside-diphosphate kinase: nmdyn-D6, awd, 108567067, 108567628.

[Reaction sequence 15 (genes listed for only part of it)]
Step 1: Heparan sulfate <=> (GlcA)2 (GlcN)1 (GlcNAc)1 (LIdoA)1 (S)4. Heparan sulfate + H2O <=> Heparan sulfate + G13034 (R07811, EC 3.2.1.166). Catalysed by heparanase: 108564172.
Step 2: (GlcA)2 (GlcN)1 (GlcNAc)1 (LIdoA)1 (S)4 <=> (GlcA)2 (GlcN)1 (GlcNAc)1 (LIdoA)1 (S)3. G13034 + H2O <=> G13035 + Sulfate (R07812, EC 3.1.6.13). Catalysed by iduronate 2-sulfatase: 108560267.
Step 3: (GlcA)2 (GlcN)1 (GlcNAc)1 (LIdoA)1 (S)3 <=> (GlcA)2 (GlcN)1 (GlcNAc)1 (S)3. G13035 + H2O <=> G13036 + L-Iduronic acid (R07813, EC 3.2.1.76). Catalysed by L-iduronidase: 108557457.
Step 4: (GlcA)2 (GlcN)1 (GlcNAc)1 (S)3 <=> (GlcA)2 (GlcN)1 (GlcNAc)1 (S)2. G13036 + H2O <=> G13037 + Sulfate (R07814, EC 3.10.1.1). Catalysed by N-sulfoglucosamine sulfohydrolase: 108561271.
Step 5: (GlcA)2 (GlcN)1 (GlcNAc)1 (S)2 <=> (GlcA)2 (GlcNAc)2 (S)2. Acetyl-CoA + G13037 <=> CoA + G13038 (R07815, EC 2.3.1.78). Catalysed by heparan-alpha-glucosaminide N-acetyltransferase: 108563069, 108567540.
Step 6: (GlcA)2 (GlcNAc)2 (S)2 <=> (GlcA)2 (GlcNAc)1 (S)2. G13038 + H2O <=> G13039 + N-Acetyl-D-glucosamine (R07816, EC 3.2.1.50). Catalysed by alpha-N-acetylglucosaminidase: 108567323.
Step 7: (GlcA)2 (GlcNAc)1 (S)2 <=> (GlcA)2 (GlcNAc)1 (S)1. Reaction R07817. No gene is listed for this step.
Step 8: (GlcA)2 (GlcNAc)1 (S)1 <=> (GlcA)1 (GlcNAc)1 (S)1. G13040 + H2O <=> G09660 + D-Glucuronate (R07818, EC 3.2.1.31). Catalysed by beta-glucuronidase: 108560193, 108560195.
Step 9: (GlcA)1 (GlcNAc)1 (S)1 <=> (GlcA)1 (GlcNAc)1. G09660 + H2O <=> G02632 + Sulfate (R07819, EC 3.1.6.14). Catalysed by N-acetylglucosamine-6-sulfatase: 108566233.

[Reaction sequence 16]
Step 1: Acetyl-CoA <=> Acetoacetyl-CoA. Reaction R00238 (Acat2, Acat1, yip2, Mtpbeta), as in step 28 of reaction sequence 2.
Step 2: Acetoacetyl-CoA + Acetyl-CoA <=> (S)-3-Hydroxy-3-methylglutaryl-CoA. (S)-3-Hydroxy-3-methylglutaryl-CoA + CoA <=> Acetyl-CoA + H2O + Acetoacetyl-CoA (R01978, EC 2.3.3.10). Catalysed by hydroxymethylglutaryl-CoA synthase: 108561703.
Step 3: (S)-3-Hydroxy-3-methylglutaryl-CoA <=> (R)-Mevalonate. (R)-Mevalonate + CoA + 2 NADP+ <=> (S)-3-Hydroxy-3-methylglutaryl-CoA + 2 NADPH + 2 H+ (R02082, EC 1.1.1.34). Catalysed by hydroxymethylglutaryl-CoA reductase (NADPH): 108556671, 108569169.
Step 4: (R)-Mevalonate <=> (R)-5-Phosphomevalonate. ATP + (R)-Mevalonate <=> ADP + (R)-5-Phosphomevalonate (R02245, EC 2.7.1.36). Catalysed by mevalonate kinase: 108569630.
Step 5: (R)-5-Phosphomevalonate <=> (R)-5-Diphosphomevalonate. ATP + (R)-5-Phosphomevalonate <=> ADP + (R)-5-Diphosphomevalonate (R03245, EC 2.7.4.2). Catalysed by phosphomevalonate kinase: 108566866.
Step 6: (R)-5-Diphosphomevalonate <=> Isopentenyl diphosphate. ATP + (R)-5-Diphosphomevalonate <=> ADP + Orthophosphate + Isopentenyl diphosphate + CO2 (R01121, EC 4.1.1.33). Catalysed by diphosphomevalonate decarboxylase: Mvd (108563759).
Step 7: Isopentenyl diphosphate <=> Dimethylallyl diphosphate (R01123, EC 5.3.3.2). Catalysed by isopentenyl-diphosphate Delta-isomerase: Idi (108557256).

[Reaction sequence 17]
Step 1: trans,trans-Farnesyl diphosphate <=> (2E,6E)-Farnesol. trans,trans-Farnesyl diphosphate + 2 H2O <=> (2E,6E)-Farnesol + 2 Orthophosphate (R08144, EC 3.1.3.-). Catalysed by farnesyl diphosphate phosphatase: 108564149, 108564151, 108564156, 108564170.
Step 2: (2E,6E)-Farnesol <=> 2-trans,6-trans-Farnesal. (2E,6E)-Farnesol + NADP+ <=> 2-trans,6-trans-Farnesal + NADPH + H+ (R03264, EC 1.1.1.216). Catalysed by NADP+-dependent farnesol dehydrogenase: 108563274, 108563277, 108563292, 108563293, 108563294, 108563689, 108565751, 108565757, 108565810, 108565825, 108565851, 108565862, 108565874.
Step 3: 2-trans,6-trans-Farnesal <=> Farnesoic acid. 2-trans,6-trans-Farnesal + NAD+ + H2O <=> Farnesoic acid + NADH + H+ (R08146, EC 1.2.1.3). Catalysed by aldehyde dehydrogenase (NAD+): 108566612, 108566979, 108569720.
Step 4: Farnesoic acid <=> Methyl farnesoate. Farnesoic acid + S-Adenosyl-L-methionine <=> Methyl farnesoate + S-Adenosyl-L-homocysteine (R08147, EC 2.1.1.325). Catalysed by juvenile hormone-III synthase: 108559401, 108560797, 108565344, 108565345, 108565347, 108565349, 108565351, 108565352.
Step 5: Methyl farnesoate <=> Juvenile hormone III. Methyl farnesoate + [Reduced NADPH---hemoprotein reductase] + Oxygen <=> Juvenile hormone III + [Oxidized NADPH---hemoprotein reductase] + H2O (R08148, EC 1.14.14.127). Catalysed by methyl farnesoate epoxidase / farnesoate epoxidase: 108561482.
Step 6: From the product of step 3: Farnesoic acid <=> Juvenile hormone III acid. Farnesoic acid + [Reduced NADPH---hemoprotein reductase] + Oxygen <=> Juvenile hormone III acid + [Oxidized NADPH---hemoprotein reductase] + H2O (R10925, EC 1.14.14.128). Catalysed by methyl farnesoate epoxidase / farnesoate epoxidase: 108561482.
Step 7: Juvenile hormone III acid <=> Juvenile hormone III. Juvenile hormone III acid + S-Adenosyl-L-methionine <=> Juvenile hormone III + S-Adenosyl-L-homocysteine (R08151, EC 2.1.1.325). Catalysed by juvenile hormone-III synthase: 108559401, 108560797, 108565344, 108565345, 108565347, 108565349, 108565351, 108565352.

[Reaction sequence 18]
Step 1: Uracil <=> 5,6-Dihydrouracil. 5,6-Dihydrouracil + NADP+ <=> Uracil + NADPH + H+ (R00978, EC 1.3.1.2). Catalysed by dihydropyrimidine dehydrogenase (NADP+): su(r) (108558313).
Step 2: 5,6-Dihydrouracil <=> 3-Ureidopropionate. 5,6-Dihydrouracil + H2O <=> 3-Ureidopropionate (R02269, EC 3.5.2.2). Catalysed by dihydropyrimidinase: CRMP (108568743).
Step 3: 3-Ureidopropionate <=> beta-Alanine. 3-Ureidopropionate + H2O <=> beta-Alanine + CO2 + Ammonia (R00905, EC 3.5.1.6). Catalysed by beta-ureidopropionase: 108561329.
Step 4: New starting compound: Thymine <=> (R)-5,6-Dihydrothymine. (R)-5,6-Dihydrothymine + NADP+ <=> Thymine + NADPH + H+ (R01415, EC 1.3.1.2). Catalysed by dihydropyrimidine dehydrogenase (NADP+): su(r).
Step 5: (R)-5,6-Dihydrothymine <=> (R)-3-Ureidoisobutyrate. (R)-5,6-Dihydrothymine + H2O <=> (R)-3-Ureidoisobutyrate (R03055, EC 3.5.2.2). Catalysed by dihydropyrimidinase: CRMP.
Step 6: (R)-3-Ureidoisobutyrate <=> (R)-3-Amino-2-methylpropanoate. (R)-3-Ureidoisobutyrate + H2O <=> (R)-3-Amino-2-methylpropanoate + CO2 + Ammonia (R04666, EC 3.5.1.6). Catalysed by beta-ureidopropionase: 108561329.

[Reaction sequence 19]
Step 1: Propanoyl-CoA <=> Propenoyl-CoA. Electron-transferring flavoprotein + Propanoyl-CoA <=> Reduced electron-transferring flavoprotein + Propenoyl-CoA (R04432, EC 1.3.8.1). Catalysed by butyryl-CoA dehydrogenase: Arc42.
Step 2: Propenoyl-CoA <=> 3-Hydroxypropionyl-CoA. 3-Hydroxypropionyl-CoA <=> Propenoyl-CoA + H2O (R03045, EC 4.2.1.17). Catalysed by enoyl-CoA hydratase: Echs1; enoyl-CoA hydratase / long-chain 3-hydroxyacyl-CoA dehydrogenase: Mtpalpha.
Step 3: 3-Hydroxypropionyl-CoA <=> 3-Hydroxypropanoate. 3-Hydroxypropanoate + CoA <=> 3-Hydroxypropionyl-CoA + H2O (R03158, EC 3.1.2.4). Catalysed by 3-hydroxyisobutyryl-CoA hydrolase: 108561023.
Step 4: 3-Hydroxypropanoate <=> 3-Oxopropanoate. 3-Hydroxypropanoate + NAD+ <=> 3-Oxopropanoate + NADH + H+ (R01608, EC 1.1.1.59). Catalysed by 3-hydroxyisobutyrate/3-hydroxypropionate dehydrogenase: 108562456.
Step 5: 3-Oxopropanoate <=> Acetyl-CoA. 3-Oxopropanoate + CoA + NAD+ <=> Acetyl-CoA + CO2 + NADH + H+ (R00705, EC 1.2.1.18, 1.2.1.27). Catalysed by malonate-semialdehyde dehydrogenase (acetylating) / methylmalonate-semialdehyde dehydrogenase: 108567171. Alternatively: 3-Oxopropanoate + CoA + NADP+ <=> Acetyl-CoA + CO2 + NADPH + H+ (R00706, EC 1.2.1.18). Catalysed by malonate-semialdehyde dehydrogenase (acetylating) / methylmalonate-semialdehyde dehydrogenase: 108567171.

[Reaction sequence 20]
Step 1: GTP <=> Formamidopyrimidine nucleoside triphosphate. GTP + H2O <=> Formamidopyrimidine nucleoside triphosphate (R00428, EC 3.5.4.16). Catalysed by GTP cyclohydrolase IA: Pu (108557979).
Step 2: Formamidopyrimidine nucleoside triphosphate <=> 2,5-Diaminopyrimidine nucleoside triphosphate. Formamidopyrimidine nucleoside triphosphate + H2O <=> 2,5-Diaminopyrimidine nucleoside triphosphate + Formate (R05046, EC 3.5.4.16). Catalysed by GTP cyclohydrolase IA: Pu.
Step 3: 2,5-Diaminopyrimidine nucleoside triphosphate <=> 2,5-Diamino-6-(5'-triphosphoryl-3',4'-trihydroxy-2'-oxopentyl)-amino-4-oxopyrimidine (R05048, EC 3.5.4.16). Catalysed by GTP cyclohydrolase IA: Pu.
Step 4: 2,5-Diamino-6-(5'-triphosphoryl-3',4'-trihydroxy-2'-oxopentyl)-amino-4-oxopyrimidine <=> 7,8-Dihydroneopterin 3'-triphosphate. 7,8-Dihydroneopterin 3'-triphosphate + H2O <=> 2,5-Diamino-6-(5'-triphosphoryl-3',4'-trihydroxy-2'-oxopentyl)-amino-4-oxopyrimidine (R04639, EC 3.5.4.16). Catalysed by GTP cyclohydrolase IA: Pu.
Step 5: 7,8-Dihydroneopterin 3'-triphosphate <=> 6-Pyruvoyltetrahydropterin. 7,8-Dihydroneopterin 3'-triphosphate <=> 6-Pyruvoyltetrahydropterin + Triphosphate (R04286, EC 4.2.3.12). Catalysed by 6-pyruvoyltetrahydropterin/6-carboxytetrahydropterin synthase: purple (108564869).
Step 6: 6-Pyruvoyltetrahydropterin <=> Tetrahydrobiopterin. Tetrahydrobiopterin + 2 NADP+ <=> 6-Pyruvoyltetrahydropterin + 2 NADPH + 2 H+ (R08208, EC 1.1.1.153). Catalysed by sepiapterin reductase: 108564574.

[Reaction sequence 21]
Step 1: UDP <=> dUDP. Reaction R02018 (108559931, 108565290, RnrS), as in step 7 of reaction sequence 14.
Step 2: dUDP <=> dUTP. Reaction R02331 (nmdyn-D6, awd, 108567067, 108567628), as in step 8 of reaction sequence 14.
Step 3: dUTP <=> dUMP. dUTP + H2O <=> dUMP + Diphosphate (R02100, EC 3.6.1.23). Catalysed by dUTP diphosphatase: 108567203.
Step 4: dUMP <=> dTMP. dUMP + 5,10-Methylenetetrahydrofolate <=> Dihydrofolate + dTMP (R02101, EC 2.1.1.45). Catalysed by thymidylate synthase: 108558304.
Step 5: dTMP <=> dTDP. ATP + dTMP <=> ADP + dTDP (R02094, EC 2.7.4.9). Catalysed by dTMP kinase: 108561407.
Step 6: dTDP <=> dTTP. ATP + dTDP <=> ADP + dTTP (R02093, EC 2.7.4.6). Catalysed by nucleoside-diphosphate kinase: nmdyn-D6, awd, 108567067, 108567628.

[Reaction sequence 22]
Step 1: IMP <=> Xanthosine 5'-phosphate. IMP + NAD+ + H2O <=> Xanthosine 5'-phosphate + NADH + H+ (R01130, EC 1.1.1.205). Catalysed by IMP dehydrogenase: 108560926, 108563628.
Step 2: Xanthosine 5'-phosphate <=> GMP. ATP + Xanthosine 5'-phosphate + Ammonia <=> AMP + Diphosphate + GMP (R01230, EC 6.3.5.2). Catalysed by GMP synthase (glutamine-hydrolysing): bur (108567162). Alternatively: ATP + Xanthosine 5'-phosphate + L-Glutamine + H2O <=> AMP + Diphosphate + GMP + L-Glutamate (R01231, EC 6.3.5.2). Catalysed by GMP synthase (glutamine-hydrolysing): bur.
Step 3: GMP <=> GDP. ATP + GMP <=> ADP + GDP (R00332, EC 2.7.4.8). Catalysed by guanylate kinase: 108564536.

Name of this pathway: Metabolic pathways - Nicrophorus vespilloides (burying beetle)
KEGG pathway nvl01100
